Transport in Klebsiella pneumoniae subsp. pneumoniae MGH 78578
Subsystem of KP (mendessoares/MMinte), a genome-scale metabolic model of Klebsiella pneumoniae subsp. pneumoniae MGH 78578. It holds 11 reactions and 14 genes.
The model file names no subsystems; reactions are grouped by the subsystem or pathway that their identifiers have in BiGG, VMH, KEGG or MetaCyc, so a group may be only a fragment of its pathway.

- Agmatine [periplasm] + Putrescine [cytosol] <-> Agmatine [cytosol] + Putrescine [periplasm]. agmatine/putrescine antiporter (periplasm), encoded by KPN_00537.
- ATP C10H12N5O13P3 [cytosol] + Cellobiose [extracellular space] + H2O [cytosol] -> ADP C10H12N5O10P2 [cytosol] + Cellobiose [cytosol] + H+ [cytosol] + Phosphate [cytosol]. Cellobiose transport via ATP transporter, no gene assigned.
- Acetate [cytosol] + Citrate [extracellular space] -> Acetate [extracellular space] + Citrate [cytosol]. Citrate transport via acetate antiport, encoded by KPN_00055.
- Diacetyl C4H6O2 [cytosol] + H+ [extracellular space] -> Diacetyl C4H6O2 [extracellular space] + H+ [cytosol]. diacetyl transport out via proton antiport, no gene assigned.
- Periplasmic protein disulfide isomerase I (reduced) [periplasm] + Ubiquinone-8 [cytosol] -> Periplasmic protein disulfide isomerase I (oxidized) [periplasm] + Ubiquinol-8 [cytosol]. DsbA protein reoxidation reaction (aerobic), encoded by KPN_04170 and KPN_02313.
- Periplasmic protein disulfide isomerase I (reduced) [periplasm] + Menaquinone 8 [cytosol] -> Periplasmic protein disulfide isomerase I (oxidized) [periplasm] + Menaquinol 8 [cytosol]. DsbA protein reoxidation reaction (anaerobic), encoded by KPN_04170 and KPN_02313.
- glc-D [extracellular space] -> glc-D [periplasm]. D-glucose transport via diffusion (extracellular to periplasm) irreversible, encoded by KPN_04425.
- 4-Hydroxyphenylacetate [extracellular space] + H+ [extracellular space] <-> 4-Hydroxyphenylacetate [cytosol] + H+ [cytosol]. ydroxyphenylacetate transport in via proton symporter, encoded by KPN_04782.
- 4 H+ [cytosol] + Sodium [cytosol] + Nicotinamide adenine dinucleotide - reduced [cytosol] + Ubiquinone-8 [cytosol] <-> 3 H+ [periplasm] + Sodium [periplasm] + Nicotinamide adenine dinucleotide [cytosol] + Ubiquinol-8 [cytosol]. NADH: quinone oxidoreductas, NQR-type, encoded by KPN_00240 and KPN_00243 and KPN_00241 and KPN_00244 and KPN_00242 and KPN_00239.
- abt-D [extracellular space] + H+ [extracellular space] -> abt-D [cytosol] + H+ [cytosol]. D-arabinitol transport in via proton symporter, encoded by KPN_02541.
- Citrate [extracellular space] + Sodium [extracellular space] -> Citrate [cytosol] + Sodium [cytosol]. r1090, encoded by KPN_00033.